Threonine and Lysine Metabolism in Achromobacter xylosoxidans
Subsystem of Achromobacter xylosoxidans GCF_002192705.1 (cristalzucsd/Achromobacter_xylosoxidans), a genome-scale metabolic model of Achromobacter xylosoxidans. It holds 17 reactions and 20 genes.
The model file names no subsystems; reactions are grouped by the subsystem or pathway that their identifiers have in BiGG, VMH, KEGG or MetaCyc, so a group may be only a fragment of its pathway.

reaction | equation | compartment | EC | gene rule | PMID
AOBUTDs: L-2-amino-3-oxobutanoate decarboxylation (spontaneous) | H+ + L-2-Amino-3-oxobutanoate → Aminoacetone + CO2 | cytoplasm | 1.1.1.381 | none (spontaneous) | -
APPLDHr: Aminopropanol dehydrogenase reversible | H+ + Aminoacetone + NADH ⇌ NAD+ + 1-Aminopropan-2-ol | cytoplasm | 2.3.1.37, 1.1.1.75 | G_WP_088159249__46__1 | -
THRA2: L-allo-Threonine Aldolase | L-Allo-threonine → Glycine + Acetaldehyde | cytoplasm | - | G_WP_088138286__46__1 or G_WP_088154816__46__1 | -
SDPTA: Succinyldiaminopimelate transaminase | 2-Oxoglutarate + N-Succinyl-LL-2,6-diaminoheptanedioate ⇌ L-Glutamate + N-Succinyl-2-L-amino-6-oxoheptanedioate | cytoplasm | 2.6.1.17 | G_WP_179216498__46__1 | -
ASPK: Aspartate kinase | L-Aspartate + ATP ⇌ ADP + 4-Phospho-L-aspartate | cytoplasm | 2.7.2.4 | G_WP_088141686__46__1 | -
ASAD: Aspartate-semialdehyde dehydrogenase | L-Aspartate 4-semialdehyde + Phosphate + NADP+ ⇌ H+ + NADPH + 4-Phospho-L-aspartate | cytoplasm | 1.2.1.11 | G_WP_054458280__46__1 | -
HSK: Homoserine kinase | L-Homoserine + ATP → H+ + ADP + O-Phospho-L-homoserine | cytoplasm | 2.7.1.39 | G_WP_088139635__46__1 | -
THRS: Threonine synthase | H2O + O-Phospho-L-homoserine → L-Threonine + Phosphate | cytoplasm | 4.2.3.1 | G_WP_088154317__46__1 | -
THRA: Threonine aldolase | L-Threonine → Glycine + Acetaldehyde | cytoplasm | 4.1.2.5, 4.1.2.48 | G_WP_088155058__46__1 or G_WP_088154816__46__1 | -
HSDy: Homoserine dehydrogenase (NADPH) | L-Homoserine + NADP+ ⇌ H+ + L-Aspartate 4-semialdehyde + NADPH | cytoplasm | 1.1.1.3 | G_WP_088139348__46__1 or G_WP_088157439__46__1 | -
DHDPS: Dihydrodipicolinate synthase | L-Aspartate 4-semialdehyde + Pyruvate → H+ + 2 H2O + 2,3-Dihydrodipicolinate | cytoplasm | - | G_WP_088141982__46__1 | -
DHDPRy: Dihydrodipicolinate reductase (NADPH) | H+ + NADPH + 2,3-Dihydrodipicolinate → NADP+ + 2,3,4,5-Tetrahydrodipicolinate | cytoplasm | 1.3.1.26 | G_WP_088138695__46__1 | -
THDPS: Tetrahydrodipicolinate succinylase | H2O + 2,3,4,5-Tetrahydrodipicolinate + Succinyl-CoA → N-Succinyl-2-L-amino-6-oxoheptanedioate + CoA | cytoplasm | 2.3.1.117 | G_WP_088154388__46__1 or G_WP_088141160__46__1 | -
SDPDS: Succinyl-diaminopimelate desuccinylase | N-Succinyl-LL-2,6-diaminoheptanedioate + H2O → LL-2,6-Diaminoheptanedioate + Succinate | cytoplasm | 3.5.1.18 | G_WP_088141159__46__1 | -
DAPE: Diaminopimelate epimerase | LL-2,6-Diaminoheptanedioate ⇌ Meso-2,6-Diaminoheptanedioate | cytoplasm | 5.1.1.7 | G_WP_088158506__46__1 | -
DAPDC: Diaminopimelate decarboxylase | H+ + Meso-2,6-Diaminoheptanedioate → L-Lysine + CO2 | cytoplasm | 4.1.1.20 | G_WP_088159310__46__1 or G_WP_088154548__46__1 | -
LYSDC: Lysine decarboxylase | H+ + L-Lysine → 1,5-Diaminopentane + CO2 | cytoplasm | 4.1.1.18 | G_WP_013396238__46__1 | -